Terpenoid backbone biosynthesis in Mycobacterium africanum (strain GM041182)
Subsystem of Path2Models BMID000000140384, a genome-scale metabolic model of Mycobacterium africanum (strain GM041182). It holds 19 reactions and 40 genes.
The model assigns no subsystems; reactions are grouped by the KEGG pathway of their KEGG reaction, so a group may be only a fragment of its pathway. Arrows are two-way because the pipeline did not curate directions.

1. Acetyl-CoA:acetyl-CoA C-acetyltransferase (MNXR341_i), EC 2.3.1.16, 2.3.1.9
   CoA + acetoacetyl-CoA(4-) <=> 2 acetyl-CoA(4-)  (intracellular)
   Genes: MAF_02440 or MAF_08680 or MAF_09230 or MAF_10870 or MAF_11520 or MAF_13470 or MAF_18890 or MAF_35350 or MAF_35580 or MAF_35680

2. 1-Deoxy-D-xylulose-5-phosphate pyruvate-lyase (carboxylating) (MNXR1819_i), EC 2.2.1.7
   H(+) + pyruvate + D-glyceraldehyde 3-phosphate <=> CO(2) + 1-deoxy-D-xylulose 5-phosphate(2-)  (intracellular)
   Genes: MAF_26860 or MetaCyc_GJCK_2708_MONOMER

3. 1-Deoxy-D-xylulose-5-phosphate isomeroreductase (MNXR1818_i), EC 1.1.1.267
   H(+) + NADPH + 1-deoxy-D-xylulose 5-phosphate(2-) <=> 2-C-methyl-D-erythritol 4-phosphate(2-) + NADP(+)  (intracellular)
   Genes: MAF_28750 or MetaCyc_GJCK_2896_MONOMER

4. CTP: 2-C-Methyl-D-erythritol 4-phosphate cytidylyltransferase (MNXR3483_i), EC 2.7.7.60
   H(+) + diphosphate(3-) + 4-CDP-2-C-methyl-D-erythritol(2-) <=> H(+) + 2-C-methyl-D-erythritol 4-phosphate(2-) + CTP(3-)  (intracellular)
   Genes: MAF_35950 or MetaCyc_GJCK_3617_MONOMER

5. dimethyallyl diphosphate:NADP+ oxidoreductase (MNXR57608_i), EC 1.17.1.2
   Dimethylallyl diphosphate + H2O + NADP(+) <=> H(+) + NADPH + 1-hydroxy-2-methyl-2-(E)-butenyl 4-diphosphate  (intracellular)
   Genes: MAF_11250 or MAF_33950 or MetaCyc_GJCK_1137_MONOMER or MetaCyc_GJCK_3418_MONOMER

6. (E)-4-hydroxy-3-methylbut-2-en-1-yl-diphosphate:oxidized ferredoxin oxidoreductase (hydrating) (MNXR57061_i), EC 1.17.7.1
   H(+) + 2-C-methyl-D-erythritol 2,4-cyclic diphosphate(2-) + 2 reduced ferredoxin <=> 2 oxidized ferredoxin + H2O + 1-hydroxy-2-methyl-2-(E)-butenyl 4-diphosphate  (intracellular)
   Genes: MAF_28730 or MetaCyc_GJCK_2894_MONOMER

7. R08210 (MNXR55241_i), EC 1.17.1.2
   Dimethylallyl diphosphate + H2O + NAD(+) <=> H(+) + NADH(2-) + 1-hydroxy-2-methyl-2-(E)-butenyl 4-diphosphate  (intracellular)
   Genes: MAF_11250 or MAF_33950

8. isopentenyl-diphosphate:NAD(P)+ oxidoreductase (MNXR57060_i), EC 1.17.1.2
   H2O + NADP(+) + Isopentenyl diphosphate <=> H(+) + NADPH + 1-hydroxy-2-methyl-2-(E)-butenyl 4-diphosphate  (intracellular)
   Genes: MAF_11250 or MAF_33950 or MetaCyc_GJCK_1137_MONOMER or MetaCyc_GJCK_3418_MONOMER

9. isopentenyl-diphosphate:NAD+ oxidoreductase (MNXR55660_i), EC 1.17.1.2
   H2O + NAD(+) + Isopentenyl diphosphate <=> H(+) + NADH(2-) + 1-hydroxy-2-methyl-2-(E)-butenyl 4-diphosphate  (intracellular)
   Genes: MAF_11250 or MAF_33950

10. 2-trans,6-trans-farnesol:NADP+ 1-oxidoreductase (MNXR7098_i), EC 1.1.1.216
   H(+) + (2E,6E)-farnesal + NADPH <=> (2E,6E)-farnesol + NADP(+)  (intracellular)

11. ATP:4-(Cytidine 5'-diphospho)-2-C-methyl-D-erythritol 2-phosphotransferase (MNXR1102_i), EC 2.7.1.148
   H(+) + 4-CDP-2-C-methyl-D-erythritol 2-phosphate + ADP <=> 4-CDP-2-C-methyl-D-erythritol(2-) + ATP  (intracellular)
   Genes: MAF_10210 or MetaCyc_GJCK_1031_MONOMER

12. 2-Phospho-4-(cytidine 5'-diphospho)-2-C-methyl-D-erythritol CMP-lyase (cyclizing) (MNXR3474_i), EC 4.6.1.12
   4-CDP-2-C-methyl-D-erythritol 2-phosphate <=> 2-C-methyl-D-erythritol 2,4-cyclic diphosphate(2-) + CMP  (intracellular)
   Genes: MAF_35940 or MetaCyc_GJCK_3616_MONOMER

13. Isopentenyl-diphosphate delta3-delta2-isomerase (MNXR55657_i), EC 5.3.3.2
   Dimethylallyl diphosphate <=> Isopentenyl diphosphate  (intracellular)
   Genes: MAF_17640 or MetaCyc_GJCK_1780_MONOMER

14. GPPSYN-RXN (MNXR55238_i), EC 2.5.1.1, 2.5.1.10, 2.5.1.29
   Dimethylallyl diphosphate + Isopentenyl diphosphate <=> Geranyl diphosphate + diphosphate(3-)  (intracellular)
   Genes: MAF_21840 or MAF_33960 or MAF_34120 or MetaCyc_GJCK_3435_MONOMER

15. Z-farnesyl diphosphate synthase (MNXR57259_i), EC 2.5.1.68
   3 H(+) + Geranyl diphosphate + Isopentenyl diphosphate <=> diphosphate(3-) + (2Z,6E)-Farnesyl diphosphate  (intracellular)
   Genes: MAF_10990

16. Geranyl-diphosphate:isopentenyl-diphosphate geranyltrans-transferase (MNXR55607_i), EC 2.5.1.1, 2.5.1.10, 2.5.1.29
   Geranyl diphosphate + Isopentenyl diphosphate <=> diphosphate(3-) + Farnesyl diphosphate  (intracellular)
   Genes: MAF_21840 or MAF_33960 or MAF_34120 or MetaCyc_GJCK_1111_MONOMER

17. trans,trans-Farnesyl-diphosphate:isopentenyl-diphosphate farnesyltranstransferase (MNXR55435_i), EC 2.5.1.29
   Farnesyl diphosphate + Isopentenyl diphosphate <=> diphosphate(3-) + Geranylgeranyl diphosphate  (intracellular)
   Genes: MAF_21840 or MAF_33960 or MAF_34120 or MetaCyc_GJCK_2195_MONOMER

18. (2E,6E)-farnesyl-diphosphate:isopentenyl-diphosphate farnesyltranstransferase (adding 4 isopentenyl units) (MNXR57009_i), EC 2.5.1.30
   Farnesyl diphosphate + 4 Isopentenyl diphosphate <=> 4 diphosphate(3-) + all-trans-Heptaprenyl diphosphate  (intracellular)
   Genes: MAF_05690 or MAF_09990

19. (2E,6E)-farnesyl-diphosphate:isopentenyl-diphosphate cistransferase (adding 8 isopentenyl units) (MNXR55990_i), EC 2.5.1.31
   Farnesyl diphosphate + 8 Isopentenyl diphosphate <=> 8 diphosphate(3-) + Undecaprenyl diphosphate  (intracellular)
   Genes: MetaCyc_GJCK_105_MONOMER or MetaCyc_GJCK_2407_MONOMER or MetaCyc_GJCK_2408_MONOMER

Genes: MAF_02440, MAF_08680, MAF_09230, MAF_10870, MAF_11520, MAF_13470, MAF_18890, MAF_35350, MAF_35580, MAF_35680, MAF_26860, MetaCyc_GJCK_2708_MONOMER, MAF_28750, MetaCyc_GJCK_2896_MONOMER, MAF_35950, MetaCyc_GJCK_3617_MONOMER, MAF_10210, MetaCyc_GJCK_1031_MONOMER, MAF_35940, MetaCyc_GJCK_3616_MONOMER, MAF_28730, MetaCyc_GJCK_2894_MONOMER, MAF_11250, MAF_33950, MetaCyc_GJCK_1137_MONOMER, MetaCyc_GJCK_3418_MONOMER, MAF_17640, MetaCyc_GJCK_1780_MONOMER, MAF_21840, MAF_33960, MAF_34120, MetaCyc_GJCK_3435_MONOMER, MAF_10990, MetaCyc_GJCK_1111_MONOMER, MetaCyc_GJCK_2195_MONOMER, MAF_05690, MAF_09990, MetaCyc_GJCK_105_MONOMER, MetaCyc_GJCK_2407_MONOMER, MetaCyc_GJCK_2408_MONOMER